KBase model GCF_000224105.1: Vitamin B6 metabolism
Organism: Mycoplasma putrefaciens KS1
3 reactions and 1 gene.
The model file names no subsystems; reactions are grouped by the subsystem or pathway that their identifiers have in BiGG, VMH, KEGG or MetaCyc, so a group may be only a fragment of its pathway.

1. D-erythrose 4-phosphate:NAD+ oxidoreductase, EC 1.2.1.72
   H2O + NAD + D-Erythrose4-phosphate → NADH + 2 H+ + 4-Phosphoerythronate  (cytosol)
   Genes: MPUT_RS01000

2. Pyridoxal 5-phosphate synthase
   L-Glutamine + Glyceraldehyde3-phosphate + D-Ribulose5-phosphate → 3 H2O + Phosphate + Pyridoxal phosphate + L-Glutamate + H+  (cytosol)

3. pyridoxamine:2-oxoglutarate aminotransferase, EC 2.6.1.54
   2-Oxoglutarate + PM → D-Glutamate + Pyridoxal  (cytosol)